Aminoacyl-tRNA biosynthesis in Oligella urethralis
Subsystem of 90245.4 (emmamglass/Bacterial_Pathogens_GENRE_Database), a genome-scale metabolic model of Oligella urethralis. It holds 21 reactions and 33 genes.
The model file names no subsystems; reactions are grouped by the subsystem or pathway that their identifiers have in BiGG, VMH, KEGG or MetaCyc, so a group may be only a fragment of its pathway.
Identifiers like gdi:GDI2199 are KEGG genes, often of other species, which seem to stand in for this genome's matching genes.

reaction | equation | compartment | EC | gene rule | PMID
rxn06435_c: L-Cysteine:tRNA(Cys) ligase (AMP-forming) | tRNA(Cys) + ATP + L-Cysteine ⇌ L-Cysteinyl-tRNA(Cys) + PPi + AMP + H+ | cytosol | 6.1.1.16 | gdi:GDI2199 or our:CEQ07_07745 | -
rxn30168_c: L-Leucine:tRNA(Leu) ligase (AMP-forming) | L-Leucine + tRNA(Leu) + ATP ⇌ L-Leucyl-tRNA + PPi + AMP + H+ | cytosol | 6.1.1.4 | our:CEQ07_07025 | -
rxn30163_c: L-Phenylalanine:tRNA(Ala) ligase (AMP-forming) | tRNA(Phe) + ATP + L-Phenylalanine ⇌ L-Phenylalanyl-tRNA(Phe) + PPi + AMP + H+ | cytosol | 6.1.1.20 | our:CEQ07_04785 or our:CEQ07_04790 | -
rxn34556_c: Alanine---Trna Ligase | tRNA(Ala) + ATP + L-Alanine ⇌ L-Alanyl-tRNA + PPi + AMP + H+ | cytosol | 6.1.1.7 | our:CEQ07_08615 or aka:TKWG_11115 or vag:N646_0804 | -
rxn06445_c: L-Proline:tRNA(Pro) ligase (AMP-forming) | tRNA(Pro) + L-Proline + ATP ⇌ L-Prolyl-tRNA(Pro) + PPi + AMP + 2 H+ | cytosol | 6.1.1.15 | vao:FA707_07815 or our:CEQ07_00625 or arh:AHiyo8_14170 | -
rxn30443_c: L-Tryptophan -tRNA(Trp) ligase (AMP-forming) | tRNA(Trp) + ATP + L-Tryptophan ⇌ L-Tryptophanyl-tRNA(Trp) + PPi + AMP + H+ | cytosol | 6.1.1.2 | our:CEQ07_02775 | -
rxn30401_c: Isoleucyl-tRNA synthetase | L-Isoleucine + tRNA(Ile) + ATP ⇌ L-Isoleucyl-tRNA(Ile) + PPi + AMP + H+ | cytosol | 6.1.1.5 | gxl:H845_2502 or our:CEQ07_04030 | -
rxn06446_c: L-Serine:tRNA(Ser) ligase (AMP-forming) | tRNA(Ser) + ATP + L-Serine ⇌ L-Seryl-tRNA(Ser) + PPi + AMP + 2 H+ | cytosol | 6.1.1.11 | our:CEQ07_09035 | -
rxn30161_c: Aspartyl-tRNA synthetase | tRNA(Asp) + ATP + L-Aspartate ⇌ L-Aspartyl-tRNA(Asp) + PPi + AMP + H+ | cytosol | 6.1.1.12, 6.1.1.23 | our:CEQ07_10240 | -
rxn30166_c: L-Threonine:tRNA(Thr) ligase (AMP-forming) | tRNA(Thr) + ATP + L-Threonine ⇌ L-Threonyl-tRNA(Thr) + PPi + AMP + 2 H+ | cytosol | 6.1.1.3 | our:CEQ07_06445 | -
rxn30394_c: Histidyl-tRNA synthetase | tRNA(His) + ATP + L-Histidine ⇌ L-Histidyl-tRNA(His) + PPi + AMP + H+ | cytosol | 6.1.1.21 | our:CEQ07_04835 | -
rxn30352_c: Arginyl-tRNA synthetase | tRNA(Arg) + ATP + L-Arginine ⇌ L-Arginyl-tRNA + PPi + AMP + H+ | cytosol | 6.1.1.19 | our:CEQ07_11630 | -
rxn35534_c: L-Valine:tRNAVal ligase (AMP-forming) | L-Valine + tRNA(Val) + ATP ⇌ L-Valyl-tRNA(Val) + PPi + AMP + H+ | cytosol | 6.1.1.9 | our:CEQ07_04810 | -
rxn35213_c: Glycine:tRNA(Gly) ligase (AMP-forming) | tRNA(Gly) + ATP + Glycine ⇌ Glycyl-tRNA(Gly) + PPi + AMP + H+ | cytosol | 6.1.1.14 | our:CEQ07_03080 or our:CEQ07_03075 | -
rxn30164_c: L-Lysine:tRNALys ligase (AMP-forming) | tRNA(Lys) + ATP + L-Lysine ⇌ L-Lysyl-tRNA + PPi + AMP | cytosol | 6.1.1.6 | ahk:NCTC10172_01115 or our:CEQ07_04925 | -
rxn30167_c: L-Tyrosine:tRNA(Tyr) ligase (AMP-forming) | tRNA(Tyr) + ATP + L-Tyrosine ⇌ L-Tyrosyl-tRNA(Tyr) + PPi + AMP + H+ | cytosol | 6.1.1.1 | mbc:MYB_02065 or our:CEQ07_01155 | -
rxn30165_c: L-Methionine:tRNAMet ligase (AMP-forming) | tRNA(Met) + ATP + L-Methionine ⇌ PPi + AMP + H+ + L-Methionyl-tRNA | cytosol | 6.1.1.10 | our:CEQ07_00840 | -
rxn06434_c: L-Asparagine:tRNA(Asn) ligase (AMP-forming) | ATP + L-Asparagine + tRNA(Asn) ⇌ Asn-tRNA(Asn) + PPi + AMP + H+ | cytosol | 6.1.1.22 | - | -
rxn11595_c: Asp-tRNA(Asn):L-glutamine amido-ligase (ADP-forming) | Asn-tRNA(Asn) + ADP + Phosphate + L-Glutamate + 2 H+ ⇌ Asp-tRNA(Asn) + H2O + ATP + L-Glutamine | cytosol | 6.3.5.6 | our:CEQ07_01725 or our:CEQ07_01730 or our:CEQ07_01735 or rsp:RSP_3369 or our:CEQ07_07995 | -
rxn10534_c: Glu-Trna(Gln):L-Glutamine Amido-Ligase(Adp-Forming) | Glu-tRNA(Gln) + H2O + ATP + L-Glutamine ⇌ Gln-tRNA(Gln) + ADP + Phosphate + L-Glutamate + H+ | cytosol | 6.3.5.7 | our:CEQ07_01725 or our:CEQ07_01730 or our:CEQ07_01735 or rsp:RSP_3369 or our:CEQ07_07995 | -
rxn06437_c: L-Glutamine:tRNA(Gln) ligase (AMP-forming) | tRNA(Gln) + ATP + L-Glutamine ⇌ Gln-tRNA(Gln) + PPi + AMP + H+ | cytosol | 6.1.1.18 | our:CEQ07_03025 | -